bin_145 (David-Lee86/min-com-choc): L-citrulline degradation
Organism: an organism or community that the file does not name
3 reactions and 2 genes.

1. cyanase (RXN0-5222)
   carbamate + 2 H+ => CO2 + ammonium  (cytosol)

2. ATP:carbamate phosphotransferase (RXN-14196)
   carbamate + ATP <=> carbamoyl phosphate + ADP  (cytosol)

3. Carbamoyl-phosphate:L-ornithine carbamoyltransferase (ORNCARBAMTRANSFER-RXN)
   L-ornithine + carbamoyl phosphate <=> H+ + L-citrulline + phosphate  (cytosol)
   Genes: (bin_145_contig16_21257_21808_-) or (bin_145_contig16_20774_21082_-)

Genes: bin_145_contig16_21257_21808_-, bin_145_contig16_20774_21082_-